A KEGG organism pathway
Organism: Sporosarcina sp. ANT_H38 (Prokaryotes > Bacteria > Bacilli > Sporosarcina)
The steps and any description are KEGG's general ones. This genome's genes are matched to them by orthology.
Only part of this genome's gene assignments is listed here.

Reactions
* UDP-N-acetyl-alpha-D-glucosamine => UDP-N-acetyl-3-(1-carboxyvinyl)-D-glucosamine. Phosphoenolpyruvate + UDP-N-acetyl-alpha-D-glucosamine <=> UDP-N-acetyl-3-(1-carboxyvinyl)-D-glucosamine + Orthophosphate (R00660, EC 2.5.1.7). Catalysed by UDP-N-acetylglucosamine 1-carboxyvinyltransferase: murA (GGGNBK_03715), murA (GGGNBK_03855).
* UDP-N-acetyl-3-(1-carboxyvinyl)-D-glucosamine => UDP-N-acetylmuramate. UDP-N-acetylmuramate + NAD+ <=> UDP-N-acetyl-3-(1-carboxyvinyl)-D-glucosamine + NADH + H+ (R03191, EC 1.3.1.98). Catalysed by UDP-N-acetylmuramate dehydrogenase: murB (GGGNBK_22075).
* UDP-N-acetylmuramate => UDP-N-acetylmuramoyl-L-alanine. ATP + UDP-N-acetylmuramate + L-Alanine <=> ADP + Orthophosphate + UDP-N-acetylmuramoyl-L-alanine (R03193, EC 6.3.2.8). Catalysed by UDP-N-acetylmuramate--alanine ligase: murC (GGGNBK_15950).
* UDP-N-acetylmuramoyl-L-alanine => UDP-N-acetylmuramoyl-L-alanyl-D-glutamate. ATP + UDP-N-acetylmuramoyl-L-alanine + D-Glutamate <=> ADP + Orthophosphate + UDP-N-acetylmuramoyl-L-alanyl-D-glutamate (R02783, EC 6.3.2.9). Catalysed by UDP-N-acetylmuramoylalanine--D-glutamate ligase: murD (GGGNBK_07330).
* UDPMurNAc(oyl-L-Ala-D-gamma-Glu-L-Lys-D-Ala-D-Ala) + di-trans,poly-cis-Undecaprenyl phosphate => MurAc(oyl-L-Ala-D-gamma-Glu-L-Lys-D-Ala-D-Ala)-diphospho-undecaprenol. UDPMurNAc(oyl-L-Ala-D-gamma-Glu-L-Lys-D-Ala-D-Ala) + di-trans,poly-cis-Undecaprenyl phosphate <=> UMP + MurAc(oyl-L-Ala-D-gamma-Glu-L-Lys-D-Ala-D-Ala)-diphospho-undecaprenol (R05629, EC 2.7.8.13). Catalysed by phospho-N-acetylmuramoyl-pentapeptide-transferase: mraY (GGGNBK_07325).
* MurAc(oyl-L-Ala-D-gamma-Glu-L-Lys-D-Ala-D-Ala)-diphospho-undecaprenol => Undecaprenyl-diphospho-N-acetylmuramoyl-(N-acetylglucosamine)-L-alanyl-gamma-D-glutamyl-L-lysyl-D-alanyl-D-alanine. MurAc(oyl-L-Ala-D-gamma-Glu-L-Lys-D-Ala-D-Ala)-diphospho-undecaprenol + UDP-N-acetyl-alpha-D-glucosamine <=> Undecaprenyl-diphospho-N-acetylmuramoyl-(N-acetylglucosamine)-L-alanyl-gamma-D-glutamyl-L-lysyl-D-alanyl-D-alanine + UDP (R05662, EC 2.4.1.227). Catalysed by UDP-N-acetylglucosamine--N-acetylmuramyl-(pentapeptide) pyrophosphoryl-undecaprenol N-acetylglucosamine transferase: murG (GGGNBK_11535).
* UDP-N-acetylmuramoyl-L-alanyl-D-glutamyl-6-carboxy-L-lysyl-D-alanyl-D-alanine + di-trans,poly-cis-Undecaprenyl phosphate => Undecaprenyl-diphospho-N-acetylmuramoyl-L-alanyl-D-glutamyl-meso-2,6-diaminopimeloyl-D-alanyl-D-alanine. UDP-N-acetylmuramoyl-L-alanyl-D-glutamyl-6-carboxy-L-lysyl-D-alanyl-D-alanine + di-trans,poly-cis-Undecaprenyl phosphate <=> UMP + Undecaprenyl-diphospho-N-acetylmuramoyl-L-alanyl-D-glutamyl-meso-2,6-diaminopimeloyl-D-alanyl-D-alanine (R05630, EC 2.7.8.13). Catalysed by phospho-N-acetylmuramoyl-pentapeptide-transferase: mraY.
* Undecaprenyl-diphospho-N-acetylmuramoyl-L-alanyl-D-glutamyl-meso-2,6-diaminopimeloyl-D-alanyl-D-alanine => Undecaprenyl-diphospho-N-acetylmuramoyl-(N-acetylglucosamine)-L-alanyl-D-glutamyl-meso-2,6-diaminopimeloyl-D-alanyl-D-alanine. Undecaprenyl-diphospho-N-acetylmuramoyl-L-alanyl-D-glutamyl-meso-2,6-diaminopimeloyl-D-alanyl-D-alanine + UDP-N-acetyl-alpha-D-glucosamine <=> Undecaprenyl-diphospho-N-acetylmuramoyl-(N-acetylglucosamine)-L-alanyl-D-glutamyl-meso-2,6-diaminopimeloyl-D-alanyl-D-alanine + UDP (R05032, EC 2.4.1.227). Catalysed by UDP-N-acetylglucosamine--N-acetylmuramyl-(pentapeptide) pyrophosphoryl-undecaprenol N-acetylglucosamine transferase: murG.
* UDP-N-acetyl-3-(1-carboxyvinyl)-D-glucosamine => UDP-N-acetylmuramate. UDP-N-acetylmuramate + NADP+ <=> UDP-N-acetyl-3-(1-carboxyvinyl)-D-glucosamine + NADPH + H+ (R03192, EC 1.3.1.98). Catalysed by UDP-N-acetylmuramate dehydrogenase: murB.
* D-Alanine <=> D-Alanyl-D-alanine. ATP + 2 D-Alanine <=> ADP + Orthophosphate + D-Alanyl-D-alanine (R01150, EC 6.3.2.4). Catalysed by D-alanine-D-alanine ligase: ddlA (GGGNBK_21885).
* trans,trans-Farnesyl diphosphate => di-trans,poly-cis-Undecaprenyl diphosphate. trans,trans-Farnesyl diphosphate + 8 Isopentenyl diphosphate <=> di-trans,poly-cis-Undecaprenyl diphosphate + 8 Diphosphate (R06447, EC 2.5.1.31). Catalysed by undecaprenyl diphosphate synthase: uppS (GGGNBK_07995).

Other genes on the map
* ftsW (GGGNBK_07120): peptidoglycan glycosyltransferase [K03588; EC 2.4.99.28]
* ftsW (GGGNBK_07335): peptidoglycan glycosyltransferase [K03588; EC 2.4.99.28]
* rodA (GGGNBK_04970): peptidoglycan glycosyltransferase [K05837; EC 2.4.99.28]
* rodA (GGGNBK_21900): peptidoglycan glycosyltransferase [K05837; EC 2.4.99.28]
* ftsI (GGGNBK_07320): stage V sporulation protein D (sporulation-specific penicillin-binding protein) [K08384]
* GGGNBK_07315: PASTA domain-containing protein [K08724]
* mrcB (GGGNBK_03545): penicillin-binding protein 2D [K21464; EC 2.4.99.28, 3.4.16.4]

The pathway described above: Peptidoglycan biosynthesis - Sporosarcina sp. ANT_H38
KEGG pathway spoh00550
Class: Metabolism > Glycan biosynthesis and metabolism
